# Cardiolipin Biosynthesis CL(10:0/14:0/18:2(9Z,11Z)/23:0) (SMP0177540, PW179232)

Organism: Homo sapiens
Category: Metabolic

## Summary
Cardiolipin (CL) is an important component of the inner mitochondrial membrane where it constitutes about 20% of the total lipid composition. It is essential for the optimal function of numerous enzymes that are involved in mitochondrial energy metabolism (Wikipedia). Cardiolipin biosynthesis occurs mainly in the mitochondria, but there also exists an alternative synthesis route for CDP-diacylglycerol that takes place in the endoplasmic reticulum. This second route may supplement this pathway. All membrane-localized enzymes are coloured dark green in the image. First, dihydroxyacetone phosphate (or glycerone phosphate) from glycolysis is used by the cytosolic enzyme glycerol-3-phosphate dehydrogenase [NAD(+)] to synthesize sn-glycerol 3-phosphate. Second, the mitochondrial outer membrane enzyme glycerol-3-phosphate acyltransferase esterifies an acyl-group to the sn-1 position of sn-glycerol 3-phosphate to form 1-acyl-sn-glycerol 3-phosphate (lysophosphatidic acid or LPA). Third, the enzyme 1-acyl-sn-glycerol-3-phosphate acyltransferase converts LPA into phosphatidic acid (PA or 1,2-diacyl-sn-glycerol 3-phosphate) by esterifying an acyl-group to the sn-2 position of the glycerol backbone. PA is then transferred to the inner mitochondrial membrane to continue cardiolipin synthesis. Fourth, magnesium-dependent phosphatidate cytidylyltransferase catalyzes the conversion of PA into CDP-diacylglycerol. Fifth, CDP-diacylglycerol--glycerol-3-phosphate 3-phosphatidyltransferase synthesizes phosphatidylglycerophosphate (PGP). Sixth, phosphatidylglycerophosphatase and protein-tyrosine phosphatase dephosphorylates PGP to form phosphatidylglycerol (PG). Last, cardiolipin synthase catalyzes the synthesis of cardiolipin by transferring a phosphatidyl group from a second CDP-diacylglycerol to PG. It requires a divalent metal cation cofactor.

## References
PMID 16678169, PMID 21173190, PMID 22409430, PMID 18238778, PMID 16460752, PMID 24549054, PMID 7772607, PMID 14702039, PMID 17974005